Rhodoferax_mE_1_ex (diana-sz/community_ecms): genome-scale metabolic model of an organism or community that the file does not name
File Rhodoferax_mE_1_ex.xml in the GitHub repository diana-sz/community_ecms.

The model has 829 reactions, 786 metabolites and 0 genes. Metabolites by compartment: cytosol 717, extracellular space 69.

Subsystems (reactions, genes):
- [array([], dtype='<U1')]: 829, 0

Biomass reaction R.ferrireducens Biomass Equation: 0.00034 4-Hydroxy-benzyl alcohol + 0.02724 adphep-L,D + 0.524064 L-Alanyl-tRNA(Ala) + 0.300192 L-Arginyl-tRNA(Arg) + 0.244224 L-Asparaginyl-tRNA(Asn) + 0.244224 L-Aspartyl-tRNA(Asp) + 60.7413 ATP C10H12N5O13P3 + 0.01816 CDPethanolamine + 0.02724 CMP-3-deoxy-D-manno-octulosonate + 0.000345 Coenzyme A + 0.13132 CTP C9H12N3O14P3 + 0.091584 L-Cysteinyl-tRNA(Cys) + 0.026 DATP C10H12N5O12P3 + 0.026 DCTP C9H12N3O13P3 + 0.026 DGTP C10H12N5O13P3 + 0.026 DTTP C10H13N2O14P3 + 0.00069 Flavin adenine dinucleotide oxidized + 0.269664 L-Glutaminyl-tRNA(Gln) + 0.269664 L-Glutamyl-tRNA(Glu) + 0.1598 Glycogen C6H10O5 + 0.269664 Glycyl-tRNA(Gly) + 10.3861 GTP C10H12N5O14P3 + 70.7466 H2O + 3.4e-05 Heme O + 0.096672 L-Histidyl-tRNA(His) + 0.00102 4-hydroxy-5-methyl-3(2H)-furanone + 0.295104 L-Isoleucyl-tRNA(Ile) + 0.45792 L-Leucyl-tRNA(Leu) + 0.00908 KDO(2)-lipid (A) + 0.351072 L-Lysine-tRNA (Lys) + 0.157728 L-Methionyl-tRNA (Met) + 0.0022 Nicotinamide adenine dinucleotide - reduced + 0.0017 Nicotinamide adenine dinucleotide phosphate - reduced + 0.02614 Peptidoglycan subunit of Escherichia coli + 0.188256 L-Phenylalanyl-tRNA(Phe) + 0.00256 plipid_Eco + 0.223872 L-Prolyl-tRNA(Pro) + 0.03527 Putrescine + 3.4e-05 Pyridoxal 5'-phosphate + 0.218784 L-Seryl-tRNA(Ser) + 0.00713 Spermidine + 0.05 5,6,7,8-Tetrahydrofolate + 0.00034 Thiamine diphosphate + 0.259488 L-Threonyl-tRNA(Thr) + 0.055968 L-Tryptophanyl-tRNA(Trp) + 0.142464 L-Tyrosyl-tRNA(Tyr) + 0.00034 ubq8h2 + 0.02116 UDPglucose + 0.144452 UTP C9H11N2O15P3 + 0.43248 L-Valyl-tRNA(Val) => 60.5978 ADP C10H12N5O10P2 + 0.01816 CDP C9H12N3O11P2 + 0.02724 CMP + 10.176 GDP C10H12N5O11P2 + 75.9305 H+ + 70.7466 Phosphate + 0.7606 Diphosphate + 0.524064 TRNA(Ala) + 0.300192 TRNA(Arg) + 0.244224 TRNA Asn C10H17O10PR2 + 0.244224 TRNA(Asp) + 0.091584 TRNA(Cys) + 0.269664 TRNA(Gln) + 0.269664 TRNA (Glu) + 0.269664 TRNA(Gly) + 0.096672 TRNA(His) + 0.295104 TRNA(Ile) + 0.45792 TRNA(Leu) + 0.351072 TRNA(Lys) + 0.157728 TRNA(Met) + 0.188256 TRNA(Phe) + 0.223872 TRNA(Pro) + 0.218784 TRNA(Ser) + 0.259488 TRNA(Thr) + 0.055968 TRNA(Trp) + 0.142464 TRNA(Tyr) + 0.43248 TRNA(Val) + 0.01816 UDP C9H11N2O12P2